One subsystem of The Consensus Genome-Scale Metabolic Model of Yeast (saranicolesousa/S4WC), a genome-scale metabolic model of Saccharomyces cerevisiae S288C: 20 reactions and 33 genes.

reaction | equation | compartment | EC | gene rule | PMID
1,3-beta-glucan synthase | UDP-D-glucose [cytoplasm] → (1->3)-beta-D-glucan [cell envelope] + H+ [cytoplasm] + UDP [cytoplasm] | several | 2.4.1.34 | (RHO1 [YPR165W] and FKS1 [YLR342W]) or (RHO1 [YPR165W] and GSC2 [YGR032W]) or (RHO1 [YPR165W] and FKS3 [YMR306W]) | 7649185
1,6-beta-glucan synthase | UDP-D-glucose [cytoplasm] → (1->6)-beta-D-glucan [cell envelope] + H+ [cytoplasm] + UDP [cytoplasm] | several | - | SKN1 [YGR143W] or KRE6 [YPR159W] | 8321211
alpha,alpha-trehalase | H2O + trehalose → 2 D-glucose | vacuole | 3.2.1.28 | ATH1 [YPR026W] or NTH2 [YBR001C] | -
alpha,alpha-trehalose-phosphate synthase (UDP-forming) | D-glucose 6-phosphate + UDP-D-glucose → alpha,alpha-trehalose 6-phosphate + H+ + UDP | cytoplasm | 2.4.1.15, 3.1.3.12 | (TPS1 [YBR126C] and TPS2 [YDR074W] and TSL1 [YML100W]) or (TPS1 [YBR126C] and TPS2 [YDR074W] and TPS3 [YMR261C]) | 21623372
trehalose-phosphatase | alpha,alpha-trehalose 6-phosphate + H2O → phosphate + trehalose | cytoplasm | 2.4.1.15, 3.1.3.12 | (TPS1 [YBR126C] and TPS2 [YDR074W] and TSL1 [YML100W]) or (TPS1 [YBR126C] and TPS2 [YDR074W] and TPS3 [YMR261C]) | 21623372
alpha,alpha-trehalase | H2O + trehalose → 2 D-glucose | cytoplasm | 3.2.1.28 | NTH1 [YDR001C] | 8764988
sucrose glucohydrolase | H2O + sucrose ⇌ D-fructose + D-glucose | cytoplasm | 3.2.1.10 | IMA2 [YOL157C] | -
Isomaltose 6-alpha-D-glucanohydrolase | H2O + Isomaltose ⇌ D-glucose + alpha-D-Glucose | cytoplasm | 3.2.1.10 | IMA2 [YOL157C] | -
Dextrin 6-alpha-D-glucanohydrolase | 2 H2O + Dextrin ⇌ 2 D-glucose | cytoplasm | 3.2.1.10 | IMA2 [YOL157C] | -
Oligo-1,6-glucosidase IMA2 (EC 3.2.1.10) (Alpha-glucosidase) (Isomaltase 2) | H2O + Starch ⇌ 2 alpha-D-Glucose | cytoplasm | 3.2.1.10 | IMA2 [YOL157C] | -
alpha-glucosidase | H2O + maltose → 2 D-glucose | cytoplasm | 3.2.1.10, 3.2.1.20 | MAL32 [YBR299W] or IMA1 [YGR287C] or MAL12 [YGR292W] or IMA3 [YIL172C] or IMA5 [YJL216C] or IMA4 [YJL221C] | -
exo-1,3-beta-glucan glucohydrase | (1->3)-beta-D-glucan + H2O → D-glucose | extracellular | 3.2.1.58, 3.2.1.6 | EXG2 [YDR261C] or BGL2 [YGR282C] or EXG1 [YLR300W] or DSE4 [YNR067C] or SPR1 [YOR190W] | 8458852
alpha-glucosidase | H2O + turanose ⇌ D-fructose + D-glucose | extracellular | 3.2.1.20 | MAL32 [YBR299W] or MAL12 [YGR292W] | -
glucan 1,4-alpha-glucosidase, vacuole | glycogen + H2O → D-glucose | vacuole | 3.2.1.3 | SGA1 [YIL099W] | 11486014
glycogen (starch) synthase | UDP-D-glucose → glycogen + H+ + UDP | cytoplasm | 2.4.1.11, 2.4.1.186 | (GSY1 [YFR015C] and GLG2 [YJL137C]) or (GSY1 [YFR015C] and GLG1 [YKR058W]) or (GLG2 [YJL137C] and GSY2 [YLR258W]) or (GLG1 [YKR058W] and GSY2 [YLR258W]) | 8900126
glucan 1,4-alpha-glucosidase | glycogen + H2O → D-glucose | cytoplasm | 2.4.1.25, 3.2.1.33 | GDB1 [YPR184W] | 11094287
glycogen phosphorylase | glycogen + phosphate → D-glucose 1-phosphate | cytoplasm | 2.4.1.1 | GPH1 [YPR160W] | -
sucrose hydrolyzing enzyme | H2O + sucrose → D-fructose + D-glucose | extracellular | 3.2.1.26 | SUC2 [YIL162W] | -
alpha-glucosidase | H2O + 6-O-alpha-D-glucopyranosyl-D-fructofuranose → D-fructose + D-glucose | cytoplasm | 3.2.1.20 | - | -
Maltodextrin glucosidase (maltotriose) | H2O + alpha-maltotriose → D-glucose + maltose | extracellular | 3.2.1.20 | MAL32 [YBR299W] or MAL12 [YGR292W] | -

Subsystem: Starch and sucrose metabolism